519441.6 (emmamglass/Bacterial_Pathogens_GENRE_Database): Tryptophan metabolism
Organism: Streptobacillus moniliformis DSM 12112
4 reactions and 5 genes.
The model file names no subsystems; reactions are grouped by the subsystem or pathway that their identifiers have in BiGG, VMH, KEGG or MetaCyc, so a group may be only a fragment of its pathway.
Gene identifiers with a prefix, such as kbs:EPA93_45815, appear to be sequence matches in KEGG and can belong to other species.

- L-Kynurenine + NADPH + O2 + H+ -> 3-Hydroxy-L-kynurenine + H2O + NADP in the cytosol. L-Kynurenine,NADPH:oxygen oxidoreductase (3-hydroxylating) (EC 1.14.13.9), encoded by kbs:EPA93_45815.
- Serotonin + Acetyl-CoA -> N-Acetylserotonin + CoA + H+ in the cytosol. Acetyl-CoA:aralkylamine N-acetyltransferase (EC 2.3.1.87), encoded by sff:FOB90_08355.
- o-Aminomuconate + H2O -> 4-Oxalocrotonate + NH3 in the cytosol. 2-Aminomuconate Aminohydrolase (EC 3.5.99.5), encoded by sufl:FIL70_14010.
- Indole-3-acetamide + H2O -> Indoleacetate + NH3 in the cytosol. Indole Acetamide Hydrolase (EC 3.5.1.4), encoded by lagg:B0E33_10030 or smf:Smon_0612.